Pentose and glucuronate interconversions in Leuconostoc lactis
Subsystem of KBase model GCF_001698145.1, a genome-scale metabolic model of Leuconostoc lactis. It holds 7 reactions and 7 genes.
The model file names no subsystems; reactions are grouped by the subsystem or pathway that their identifiers have in BiGG, VMH, KEGG or MetaCyc, so a group may be only a fragment of its pathway.

1. L-ribulose-5-phosphate 4-epimerase, EC 5.1.3.4
   L-ribulose-5-phosphate <=> D-Xylulose5-phosphate  (cytosol)
   Genes: BCR17_RS06645
   KEGG R05850

2. ATP:D-xylulose 5-phosphotransferase, EC 2.7.1.17
   ATP + D-Lyxulose <=> ADP + H+ + D-Xylulose5-phosphate  (cytosol)
   Genes: BCR17_RS03655
   KEGG R01639

3. D-xylose aldose-ketose-isomerase, EC 5.3.1.5
   Xylose <=> D-Lyxulose  (cytosol)
   Genes: BCR17_RS03660
   KEGG R01432

4. UTP:alpha-D-glucose-1-phosphate uridylyltransferase, EC 2.7.7.9
   UTP + Glucose-1-phosphate <=> PPi + UDP-glucose  (cytosol)
   Genes: BCR17_RS06365
   KEGG R00289

5. L-Arabitol:NADP+ 1-oxidoreductase, EC 1.1.1.21
   NADP + L-Lyxitol <=> NADPH + H+ + L-Arabinose  (cytosol)
   Genes: BCR17_RS03775 and BCR17_RS03810
   KEGG R01759

6. L-Arabinose aldose-ketose-isomerase, EC 5.3.1.4
   L-Arabinose <=> L-Ribulose  (cytosol)
   Genes: BCR17_RS06630
   KEGG R01761

7. 2,5-dioxopentanoate:NADP+ 5-oxidoreductase, EC 1.2.1.26, 1.2.1.3
   H2O + NADP + 2,5-Dioxopentanoate => NADPH + 2-Oxoglutarate + 2 H+  (cytosol)
   KEGG R00264